Pseudomonas_aeruginosa_F63912_SEED_model (liaochen1988/Source_code_for_Pseudomonas_Metabolomics_Paper): Glycerolipid metabolism
Organism: Pseudomonas aeruginosa
4 reactions and 17 genes.
The model file names no subsystems; reactions are grouped by the subsystem or pathway that their identifiers have in BiGG, VMH, KEGG or MetaCyc, so a group may be only a fragment of its pathway.

1. ATP:glycerol 3-phosphotransferase, EC 2.7.1.30
   ATP + Glycerol <=> ADP + H+ + Glycerol-3-phosphate  (cytosol_0)
   Genes: fig|287.6618.peg.1479 or fig|287.6618.peg.1482 or fig|287.6618.peg.2036

2. Glycerol:NAD+ oxidoreductase, EC 1.1.1.-, 1.1.1.1, 1.1.1.21
   NAD + Glycerol <=> NADH + H+ + D-Glyceraldehyde  (cytosol_0)
   Genes: fig|287.6618.peg.2967 or fig|287.6618.peg.5930 or fig|287.6618.peg.4276 or fig|287.6618.peg.6180 or fig|287.6618.peg.3377 or fig|287.6618.peg.3246

3. D-Glyceraldehyde:NAD+ oxidoreductase, EC 1.2.1.3
   H2O + NAD + D-Glyceraldehyde => NADH + 2 H+ + Glycerate  (cytosol_0)
   Genes: fig|287.6618.peg.811 or fig|287.6618.peg.225 or fig|287.6618.peg.3239 or fig|287.6618.peg.987 or fig|287.6618.peg.379 or fig|287.6618.peg.6062 or fig|287.6618.peg.3385

4. propane-1,3-diol:NAD+ 1-oxidoreductase, EC 1.1.1.202
   NAD + 1,3-Propanediol <=> NADH + H+ + 3-Hydroxypropanal  (cytosol_0)
   Genes: fig|287.6618.peg.3032 or fig|287.6618.peg.3032

Genes: fig|287.6618.peg.1479, fig|287.6618.peg.1482, fig|287.6618.peg.2036, fig|287.6618.peg.2967, fig|287.6618.peg.5930, fig|287.6618.peg.4276, fig|287.6618.peg.6180, fig|287.6618.peg.3377, fig|287.6618.peg.3246, fig|287.6618.peg.3032, fig|287.6618.peg.811, fig|287.6618.peg.225, fig|287.6618.peg.3239, fig|287.6618.peg.987, fig|287.6618.peg.379, fig|287.6618.peg.6062, fig|287.6618.peg.3385